One subsystem of Methylobacterium_sp__Leaf85_SEED_model (roschlec/phdproject), a genome-scale metabolic model of Methylobacterium sp. Leaf85: 7 reactions and 8 genes.
The model file names no subsystems; reactions are grouped by the subsystem or pathway that their identifiers have in BiGG, VMH, KEGG or MetaCyc, so a group may be only a fragment of its pathway.

1. UDP N acetylmuramoyl L alanyl D glutamate L lysine gamma ligase ADP forming, EC 6.3.2.7
   ATP + L-Lysine + UDP-N-acetylmuramoyl-L-alanyl-D-glutamate <-> ADP + Phosphate + H+ + UDP-N-acetylmuramoyl-L-alanyl-D-glutamyl-L-lysine  (cytosol_0)
   Genes: fig|1736241.4.peg.3395

2. Undecaprenyl-diphosphate phosphohydrolase, EC 3.6.1.27
   H2O + Bactoprenyl diphosphate -> Phosphate + 2 H+ + Undecaprenylphosphate  (cytosol_0)
   Genes: fig|1736241.4.peg.3236

3. UDPMurAcoyl L Ala D gamma Glu L Lys D Ala D Ala undecaprenyl phosphate phospho N acetylmuramoyl pentapeptide transferase, EC 2.7.8.13
   Undecaprenylphosphate + UDPMurAc(oyl-L-Ala-D-gamma-Glu-L-Lys-D-Ala-D-Ala) <-> UMP + MurAc(oyl-L-Ala-D-gamma-Glu-L-Lys-D-Ala-D-Ala)-diphospho- undecaprenol  (cytosol_0)
   Genes: fig|1736241.4.peg.272

4. UDP N acetylmuramoyl L alanyl gamma D glutamyl meso 2 6 diaminopimeloyl D alanyl D alanine undecaprenyl phosphate phospho N acetylmuramoyl pentapeptide transferase, EC 2.7.8.13
   Undecaprenylphosphate + UDP-N-acetylmuramoyl-L-alanyl-D-glutamyl-6-carboxy-L-lysyl-D-alanyl- D-alanine <-> UMP + Undecaprenyl-diphospho-N-acetylmuramoyl-L-alanyl-D-glutamyl-meso-2-6-diaminopimeloyl-D-alanyl-D-alanine  (cytosol_0)
   Genes: fig|1736241.4.peg.272

5. UDP N acetyl D glucosamine undecaprenyl diphospho N acetylmuramoyl L alanyl gamma D glutamyl meso 2 6 diaminopimeloyl D alanyl D alanine 4 beta N acetylglucosaminlytransferase, EC 2.4.1.227
   UDP-N-acetylglucosamine + Undecaprenyl-diphospho-N-acetylmuramoyl-L-alanyl-D-glutamyl-meso-2-6-diaminopimeloyl-D-alanyl-D-alanine <-> UDP + Undecaprenyl-diphospho-N-acetylmuramoyl--N-acetylglucosamine-L-ala-D-glu-meso-2-6-diaminopimeloyl-D-ala-D-ala  (cytosol_0)
   Genes: fig|1736241.4.peg.3517 or fig|1736241.4.peg.1659

6. UDP N acetyl D glucosamine N acetyl alpha D muramyloyl L Ala gamma D Glu L Lys D Ala D Ala diphosphoundecaprenol 4 beta N acetylglucosaminlytransferase, EC 2.4.1.227
   UDP-N-acetylglucosamine + MurAc(oyl-L-Ala-D-gamma-Glu-L-Lys-D-Ala-D-Ala)-diphospho- undecaprenol <-> UDP + Undecaprenyl-diphospho-N-acetylmuramoyl-(N-acetylglucosamine)-L-alanyl-gamma-D-glutamyl-L-lysyl-D-alanyl-D-alanine  (cytosol_0)
   Genes: fig|1736241.4.peg.3517 or fig|1736241.4.peg.1659

7. Undecaprenyl diphospho N acetylmuramoyl N acetylglucosamine L alanyl gamma D glutamyl L lysyl D alanyl D alanine ammonia ligase ADP forming, EC 6.3.5.-
   ATP + NH3 + Undecaprenyl-diphospho-N-acetylmuramoyl-(N-acetylglucosamine)-L-alanyl-gamma-D-glutamyl-L-lysyl-D-alanyl-D-alanine -> ADP + Phosphate + H+ + Undecaprenyl-diphospho-N-acetylmuramoyl-(N-acetylglucosamine)-L-alanyl-D-isoglutaminyl-L-lysyl-D-alanyl-D-alanine  (cytosol_0)
   Genes: fig|1736241.4.peg.655 or fig|1736241.4.peg.2860 or fig|1736241.4.peg.749

Subsystem: Peptidoglycan biosynthesis